Lipopolysaccharide biosynthesis in Salmonella enterica subsp enterica serovar Choleraesuis str
Subsystem of AGORA2 Salmonella enterica subsp enterica serovar Choleraesuis str, a genome-scale metabolic model of Salmonella enterica subsp enterica serovar Choleraesuis str, version 2.01. It holds 30 reactions and 30 genes.

reaction | equation | compartment | EC | gene rule | PMID
3-deoxy-D-manno-octulosonic-acid 8-phosphate synthease, reversible | D-Arabinose 5-phosphate + H2O + Phosphoenolpyruvate <=> 3-Deoxy-D-manno-octulosonate 8-phosphate + phosphate | cytosol | 2.5.1.55 | SEEC0708_RS10320 | -
3-deoxy-manno-octulosonate-8-phosphatase | H2O + 3-Deoxy-D-manno-octulosonate 8-phosphate => 3-Deoxy-D-manno-2-octulosonate + phosphate | cytosol | 3.1.3.45 | SEEC0708_RS02655 | -
3-deoxy-manno-octulosonate cytidylyltransferase | CTP + 3-Deoxy-D-manno-2-octulosonate => CMP-3-deoxy-D-manno-octulosonate + Diphosphate | cytosol | 2.7.7.38 | (SEEC0708_RS14330 or WP_000011576.1) or (SEEC0708_RS18305 or WP_000922422.1) | -
3-deoxy-D-manno-octulosonic acid transferase | CMP-3-deoxy-D-manno-octulosonate + KDO-lipid IV(A) <=> CMP + H+ + KDO(2)-lipid IV(A) | cytosol | 2.4.99.13 | - | -
Endotoxin Synthesis (lauroyl transferase) | Dodecanoyl-ACP (n-C12:0ACP) + KDO(2)-lipid IV(A) => acyl carrier protein + KDO(2)-lipid IV(A) with laurate | cytosol | 2.3.1.- | SEEC0708_RS09715 or WP_000163973.1 or SEEC0708_RS13450 or SEEC0708_RS06930 | -
Endotoxin Synthesis (myristoyl transferase) | KDO(2)-lipid IV(A) with laurate + Myristoyl-ACP (n-C14:0ACP) => acyl carrier protein + KDO(2)-lipid (A) | cytosol | 2.3.1.- | WP_000448401.1 | -
heptosyltransferase I (LPS core synthesis) | ADP-L-glycero-D-manno-heptose + KDO(2)-lipid (A) => ADP + H+ + heptosyl-kdo2-lipidA | cytosol | 2.4.1.- | SEEC0708_RS00665 | -
heptosyltransferase II (LPS core synthesis) | ADP-L-glycero-D-manno-heptose + heptosyl-kdo2-lipidA => ADP + H+ + heptosyl-heptosyl-kdo2-lipidA | cytosol | 2.4.1.- | SEEC0708_RS00670 | -
LPS heptose kinase I (LPS core synthesis) | ATP + heptosyl-heptosyl-kdo2-lipidA => ADP + H+ + phospho-heptosyl-heptosyl-kdo2-lipidA | cytosol | 2.7.1.166 | SEEC0708_RS00620 | -
heptosyltransferase III (LPS core synthesis) | ADP-L-glycero-D-manno-heptose + phospho-heptosyl-heptosyl-kdo2-lipidA => ADP + H+ + heptosyl-phospho-heptosyl-heptosyl-kdo2-lipidA | cytosol | 2.4.1.- | SEEC0708_RS00610 | -
LPS heptose kinase II (LPS core synthesis) | ATP + heptosyl-phospho-heptosyl-heptosyl-kdo2-lipidA => ADP + H+ + phospho-heptosyl-phospho-heptosyl-heptosyl-kdo2-lipidA | cytosol | 2.7.1.167 | SEEC0708_RS00645 | -
3-deoxy-D-manno-octulosonic acid transferase III (LPS core biosynthesis) | CMP-3-deoxy-D-manno-octulosonate + phospho-heptosyl-phospho-heptosyl-heptosyl-kdo2-lipidA => CMP + H+ + kdo-phospho-heptosyl-phospho-heptosyl-heptosyl-kdo2-lipidA | cytosol | 2.4.99.12 | SEEC0708_RS00650 | -
rhamnosyltransferase I (LPS core biosynthesis) | dTDP-L-rhamnose + kdo-phospho-heptosyl-phospho-heptosyl-heptosyl-kdo2-lipidA => dTDP + H+ + inner core oligosaccharide lipid A (E coli) | cytosol | 2.4.1.- | - | -
glucosyltransferase I (LPS core synthesis) | inner core oligosaccharide lipid A (E coli) + UDPglucose => glucosyl-inner core oligosaccharide lipid A + H+ + UDP | cytosol | 2.4.1.- | SEEC0708_RS00615 | -
galactosyltransferase I (LPS core synthesis) | glucosyl-inner core oligosaccharide lipid A + UDPglucose => galactosyl-glucosyl-inner core oligosaccharide lipid A + H+ + UDP | cytosol | 2.4.1.- | SEEC0708_RS00630 | -
glucosyltransferase II (LPS core synthesis) | galactosyl-glucosyl-inner core oligosaccharide lipid A + UDPglucose => glucosyl-galactosyl-glucosyl-inner core oligosaccharide lipid A + H+ + UDP | cytosol | 2.4.1.- | - | -
glucosyltransferase III (LPS core synthesis) | glucosyl-galactosyl-glucosyl-inner core oligosaccharide lipid A + UDPglucose => glucosyl-glucosyl-galactosyl-glucosyl-inner core oligosaccharide lipid A + H+ + UDP | cytosol | 2.4.1.- | - | -
heptosyltransferase IV (LPS core synthesis) | ADP-L-glycero-D-manno-heptose + glucosyl-glucosyl-galactosyl-glucosyl-inner core oligosaccharide lipid A => ADP + core oligosaccharide lipid A + H+ | cytosol | 2.4.1.56 | SEEC0708_RS00655 | -
3-deoxy-D-manno-octulosonic acid transferase | CMP-3-deoxy-D-manno-octulosonate + 2,3,23-Tetrakis(beta-hydroxymyristoyl)-D-glucosaminyl-1,6-beta-D-glucosamine 1,4-bisphosphate => CMP + H+ + KDO-lipid IV(A) | cytosol | 2.4.99.12 | - | -
sedoheptulose 7-phosphate isomerase (reversible) | Sedoheptulose 7-phosphate <=> D-Glycero-D-manno-heptose 7-phosphate | cytosol | 5.3.1.- | - | -
D-glycero-D-manno-heptose 7-phosphate kinase | ATP + D-Glycero-D-manno-heptose 7-phosphate => ADP + D-Glycero-D-manno-heptose 1,7-bisphosphate + H+ | cytosol | 2.7.1.167, 2.7.7.70 | - | -
D-glycero-D-manno-heptose 1,7-bisphosphate phosphatase | D-Glycero-D-manno-heptose 1,7-bisphosphate + H2O => D-Glycero-D-manno-heptose 1-phosphate + phosphate | cytosol | 3.1.3.82, 3.1.3.83 | SEEC0708_RS18175 | -
D-glycero-D-manno-hepose 1-phosphate adenyltransferase | ATP + D-Glycero-D-manno-heptose 1-phosphate + H+ => ADP-D-glycero-D-manno-heptose + Diphosphate | cytosol | 2.7.1.167, 2.7.7.70 | - | -
ADP-D-glycero-D-manno-heptose epimerase | ADP-D-glycero-D-manno-heptose => ADP-L-glycero-D-manno-heptose | cytosol | 5.1.3.20 | SEEC0708_RS00675 | -
dTDP-4-dehydrorhamnose reductase, reversible | dTDP-4-dehydro-6-deoxy-L-mannose(2-) + H+ + NADPH <=> dTDP-L-rhamnose + NADP+ | cytosol | 1.1.1.133 | - | -
UDP-3-O-acetylglucosamine deacetylase | H2O + UDP-3-O-(3-hydroxytetradecanoyl)-N-acetylglucosamine => Acetate + UDP-3-O-(3-hydroxytetradecanoyl)-D-glucosamine | cytosol | 3.5.1.108 | WP_000595487.1 or SEEC0708_RS18795 | -
UDP-3-O-(3-hydroxymyristoyl)glucosamine acyltransferase | (R)-3-Hydroxytetradecanoyl-[acyl-carrier protein] + UDP-3-O-(3-hydroxytetradecanoyl)-D-glucosamine => acyl carrier protein + H+ + UDP-2,3-bis(3-hydroxytetradecanoyl)glucosamine | cytosol | 2.3.1.191 | SEEC0708_RS18285 | -
Lipid A disaccaride synthase | 2,3-Bis(3-hydroxytetradecanoyl)-beta-D-glucosaminyl 1-phosphate + UDP-2,3-bis(3-hydroxytetradecanoyl)glucosamine => H+ + Lipid A Disaccharide + UDP | cytosol | 2.4.1.182 | SEEC0708_RS18270 or WP_000741216.1 | -
Tetraacyldisaccharide 4kinase | ATP + Lipid A Disaccharide => ADP + H+ + 2,3,23-Tetrakis(beta-hydroxymyristoyl)-D-glucosaminyl-1,6-beta-D-glucosamine 1,4-bisphosphate | cytosol | 2.7.1.130 | WP_000561681.1 or SEEC0708_RS14345 | -
UDP-sugar hydrolase | H2O + UDP-2,3-bis(3-hydroxytetradecanoyl)glucosamine => 2 H+ + 2,3-Bis(3-hydroxytetradecanoyl)-beta-D-glucosaminyl 1-phosphate + UMP | cytosol | 3.6.1.45 | SEEC0708_RS16660 | -